One subsystem of UTI89 (PaulineGHG/aucomana), a genome-scale metabolic model of an organism or community that the file does not name: 5 reactions and 4 genes.

1. phosphoheptose isomerase
   D-sedoheptulose 7-phosphate => D-glycero-D-manno-heptose 7-phosphate  (cytosol)
   Genes: UTI89_C0262

2. ATP:D-glycero-beta-D-manno-heptose 7-phosphate 1-phosphotransferase
   D-glycero-D-manno-heptose 7-phosphate + ATP => H+ + D-glycero-β-D-manno-heptose 1,7-bisphosphate + ADP  (cytosol)
   Genes: UTI89_C3488

3. D-glycero-D-manno-heptose 1,7-bisphosphate phosphatase
   D-glycero-β-D-manno-heptose 1,7-bisphosphate + H2O => D-glycero-β-D-manno-heptose 1-phosphate + phosphate  (cytosol)
   Genes: UTI89_C0216

4. ADP-heptose synthase
   H+ + D-glycero-β-D-manno-heptose 1-phosphate + ATP => ADP-D-glycero-β-D-manno-heptose + diphosphate  (cytosol)
   Genes: UTI89_C3488

5. ADP-L-glycero-D-mannoheptose-6-epimerase
   ADP-D-glycero-β-D-manno-heptose => ADP-L-glycero-β-D-manno-heptose  (cytosol)
   Genes: UTI89_C4164

Genes: UTI89_C4164, UTI89_C0262, UTI89_C3488, UTI89_C0216

Subsystem: ADP-L-glycero-beta-D-manno-heptose biosynthesis